Transport reactions in Bos taurus (part 1 of 4)
Subsystem of Bekaert2010_cattle_inferred_metabolic_network (BioModels MODEL1008120004), a genome-scale metabolic model of Bos taurus. It holds 231 reactions.

1. cholesterol intracellular transport
   Cholesterol_C27H46O [lysosome] <=> Cholesterol_C27H46O [mitochondria]

2. ISO_351
   L-Tryptophan_C11H12N2O2 [extraorganism] + 3,4-Dihydroxy-L-phenylalanine [extraorganism] + L-Tyrosine_C9H11NO3 [extraorganism] + L-Phenylalanine_C9H11NO2 [extraorganism] <=> 3,4-Dihydroxy-L-phenylalanine [cytosol] + L-Tyrosine_C9H11NO3 [cytosol] + L-Tryptophan_C11H12N2O2 [cytosol] + L-Phenylalanine_C9H11NO2 [cytosol]

3. ISO_779
   L-Leucine_C6H13NO2 [extraorganism] + L-Cysteine_C3H7NO2S [extraorganism] + L-Methionine_C5H11NO2S [extraorganism] + L-Valine_C5H11NO2 [extraorganism] + L-Isoleucine_C6H13NO2 [extraorganism] + L-Phenylalanine_C9H11NO2 [extraorganism] <=> L-Cysteine_C3H7NO2S [cytosol] + L-Valine_C5H11NO2 [cytosol] + L-Isoleucine_C6H13NO2 [cytosol] + L-Methionine_C5H11NO2S [cytosol] + L-Leucine_C6H13NO2 [cytosol] + L-Phenylalanine_C9H11NO2 [cytosol]

4. ISO_784, EC 3.2.1.1
   L-Cystine_C6H12N2O4S2 [extraorganism] + L-Lysine_C6H15N2O2 [cytosol] + L-Cysteine_C3H7NO2S [cytosol] + L-Leucine_C6H13NO2 [extraorganism] + L-Methionine_C5H11NO2S [extraorganism] + Sodium_Na [extraorganism] + 16 H2O_H2O [extraorganism] + L-Arginine_C6H15N4O2 [extraorganism] + Glycine_C2H5NO2 [extraorganism] + L-Glutamate_C5H8NO4 [cytosol] + L-Leucine_C6H13NO2 [cytosol] + starch, structure 1 (1,6-{7[1,4-Glc], 4[1,4-Glc]})_C66H112O56 [extraorganism] + glycogen, structure 2 (glycogenin-1,6-{7[1,4-Glc], 4[1,4-Glc]})_C66H111O56X [extraorganism] => Glycine_C2H5NO2 [cytosol] + L-Leucine_C6H13NO2 [extraorganism] + L-Cysteine_C3H7NO2S [extraorganism] + L-Cystine_C6H12N2O4S2 [cytosol] + 16 D-Glucose_C6H12O6 [extraorganism] + Sodium_Na [cytosol] + L-Lysine_C6H15N2O2 [extraorganism] + L-Arginine_C6H15N4O2 [cytosol] + starch, structure 2 (1,6-{2[1,4-Glc], [1,4-Glc]})_C18H32O16 [extraorganism] + L-Methionine_C5H11NO2S [cytosol] + L-Leucine_C6H13NO2 [cytosol] + L-Glutamate_C5H8NO4 [extraorganism] + glycogen, structure 4 (glycogenin-1,6-{2[1,4-Glc], [1,4-Glc]})_C18H31O16X [extraorganism]

5. ISO_245
   2 Ornithine_C5H13N2O2 [mitochondria] + L-Lysine_C6H15N2O2 [cytosol] + L-Citrulline_C6H13N3O3 [cytosol] + L-Arginine_C6H15N4O2 [cytosol] + L-Citrulline_C6H13N3O3 [mitochondria] + 2 H+_H [mitochondria] + 2 H+_H [cytosol] <=> L-Lysine_C6H15N2O2 [mitochondria] + L-Citrulline_C6H13N3O3 [cytosol] + L-Arginine_C6H15N4O2 [mitochondria] + 2 Ornithine_C5H13N2O2 [cytosol] + L-Citrulline_C6H13N3O3 [mitochondria] + 2 H+_H [cytosol] + 2 H+_H [mitochondria]

6. ISO_896, EC 3.5.3.1
   H2O_H2O [mitochondria] + L-Arginine_C6H15N4O2 [mitochondria] + Progesterone_C21H30O2 [cytosol] + H+_H [cytosol] + Nicotinamide adenine dinucleotide phosphate - reduced_C21H26N7O17P3 [cytosol] => Ornithine_C5H13N2O2 [mitochondria] + 20alpha-Hydroxyprogesterone [cytosol] + Nicotinamide adenine dinucleotide phosphate_C21H25N7O17P3 [cytosol] + Urea_CH4N2O [mitochondria]

7. phosphatidylcholine transporter
   Phosphatidylcholine (homo sapiens)_C8H18NO4PFULLRCO2FULLR2CO2 [cytosol] + H2O_H2O [cytosol] + ATP_C10H12N5O13P3 [cytosol] <=> ADP_C10H12N5O10P2 [cytosol] + Phosphate_HO4P [cytosol] + Phosphatidylcholine (homo sapiens)_C8H18NO4PFULLRCO2FULLR2CO2 [extraorganism] + H+_H [cytosol]

8. ADP/ATP transporter, mitochondrial
   ADP_C10H12N5O10P2 [cytosol] + ATP_C10H12N5O13P3 [mitochondria] => ATP_C10H12N5O13P3 [cytosol] + ADP_C10H12N5O10P2 [mitochondria]

9. ISO_469
   9 dUDP_C9H11N2O11P2 [mitochondria] + 8 dTDP_C10H13N2O11P2 [mitochondria] + 7 dUTP_C9H11N2O14P3 [cytosol] + 6 dADP_C10H12N5O9P2 [cytosol] + 6 dUDP_C9H11N2O11P2 [cytosol] + 7 dTTP_C10H13N2O14P3 [cytosol] + 9 ADP_C10H12N5O10P2 [mitochondria] + 7 dATP_C10H12N5O12P3 [cytosol] + 6 dTDP_C10H13N2O11P2 [cytosol] + 9 dGDP_C10H12N5O10P2 [mitochondria] + 7 dGTP_C10H12N5O13P3 [cytosol] + 10 ATP_C10H12N5O13P3 [mitochondria] + 9 dCDP_C9H12N3O10P2 [mitochondria] + 6 dCDP_C9H12N3O10P2 [cytosol] + 9 dADP_C10H12N5O9P2 [mitochondria] + 5 dGDP_C10H12N5O10P2 [cytosol] + 6 dCTP_C9H12N3O13P3 [cytosol] => 6 dUDP_C9H11N2O11P2 [mitochondria] + 6 dCTP_C9H12N3O13P3 [mitochondria] + 6 dTDP_C10H13N2O11P2 [mitochondria] + 7 dTTP_C10H13N2O14P3 [mitochondria] + 7 dATP_C10H12N5O12P3 [mitochondria] + 10 ATP_C10H12N5O13P3 [cytosol] + 9 dADP_C10H12N5O9P2 [cytosol] + 9 dUDP_C9H11N2O11P2 [cytosol] + 8 dTDP_C10H13N2O11P2 [cytosol] + 5 dGDP_C10H12N5O10P2 [mitochondria] + 9 ADP_C10H12N5O10P2 [cytosol] + 7 dGTP_C10H12N5O13P3 [mitochondria] + 7 dUTP_C9H11N2O14P3 [mitochondria] + 6 dCDP_C9H12N3O10P2 [mitochondria] + 9 dCDP_C9H12N3O10P2 [cytosol] + 6 dADP_C10H12N5O9P2 [mitochondria] + 9 dGDP_C10H12N5O10P2 [cytosol]

10. ISO_33, EC 2.7.4.6
   dIDP_C10H11N4O10P2 [cytosol] + dIDP_C10H11N4O10P2 [nucleus] + GDP_C10H12N5O11P2 [nucleus] + IDP_C10H11N4O11P2 [nucleus] + GDP_C10H12N5O11P2 [cytosol] + 10 ATP_C10H12N5O13P3 [cytosol] + dADP_C10H12N5O9P2 [cytosol] + dUDP_C9H11N2O11P2 [cytosol] + dTDP_C10H13N2O11P2 [cytosol] + CDP_C9H12N3O11P2 [nucleus] + UDP_C9H11N2O12P2 [nucleus] + dADP_C10H12N5O9P2 [nucleus] + dCDP_C9H12N3O10P2 [nucleus] + dUDP_C9H11N2O11P2 [nucleus] + IDP_C10H11N4O11P2 [cytosol] + UDP_C9H11N2O12P2 [cytosol] + dTDP_C10H13N2O11P2 [nucleus] + 10 ATP_C10H12N5O13P3 [nucleus] + dCDP_C9H12N3O10P2 [cytosol] + dGDP_C10H12N5O10P2 [nucleus] + dGDP_C10H12N5O10P2 [cytosol] + CDP_C9H12N3O11P2 [cytosol] <=> dGTP_C10H12N5O13P3 [nucleus] + dUTP_C9H11N2O14P3 [cytosol] + ITP_C10H11N4O14P3 [nucleus] + CTP_C9H12N3O14P3 [nucleus] + dTTP_C10H13N2O14P3 [cytosol] + UTP_C9H11N2O15P3 [nucleus] + dATP_C10H12N5O12P3 [cytosol] + dTTP_C10H13N2O14P3 [nucleus] + dCTP_C9H12N3O13P3 [nucleus] + dATP_C10H12N5O12P3 [nucleus] + 10 ADP_C10H12N5O10P2 [cytosol] + GTP_C10H12N5O14P3 [cytosol] + dGTP_C10H12N5O13P3 [cytosol] + 10 ADP_C10H12N5O10P2 [nucleus] + dITP_C10H11N4O13P3 [cytosol] + dUTP_C9H11N2O14P3 [nucleus] + GTP_C10H12N5O14P3 [nucleus] + dCTP_C9H12N3O13P3 [cytosol] + dITP_C10H11N4O13P3 [nucleus] + CTP_C9H12N3O14P3 [cytosol] + UTP_C9H11N2O15P3 [cytosol] + ITP_C10H11N4O14P3 [cytosol]

11. ISO_645, EC 2.7.1.107
   diacylglycerol (homo sapiens)_C3H6OFULLRCO2FULLR2CO2 [cytosol] + ATP_C10H12N5O13P3 [cytosol] + diacylglycerol (homo sapiens)_C3H6OFULLRCO2FULLR2CO2 [nucleus] + ATP_C10H12N5O13P3 [nucleus] <=> phosphatidic acid (homo sapiens)_C3H5O4PFULLRCO2FULLR2CO2 [nucleus] + H+_H [nucleus] + phosphatidic acid (homo sapiens)_C3H5O4PFULLRCO2FULLR2CO2 [cytosol] + ADP_C10H12N5O10P2 [cytosol] + ADP_C10H12N5O10P2 [nucleus] + H+_H [cytosol]

12. ISO_731, EC 2.7.4.14
   6 CMP_C9H12N3O8P [cytosol] + 7 CMP_C9H12N3O8P [nucleus] + 3 dGTP_C10H12N5O13P3 [nucleus] + 7 UMP_C9H11N2O9P [cytosol] + 3 CTP_C9H12N3O14P3 [nucleus] + 3 ATP_C10H12N5O13P3 [cytosol] + 3 UTP_C9H11N2O15P3 [nucleus] + 3 dATP_C10H12N5O12P3 [cytosol] + 3 dCTP_C9H12N3O13P3 [nucleus] + 3 dATP_C10H12N5O12P3 [nucleus] + GTP_C10H12N5O14P3 [cytosol] + 3 dGTP_C10H12N5O13P3 [cytosol] + 3 ATP_C10H12N5O13P3 [nucleus] + 7 UMP_C9H11N2O9P [nucleus] + 3 GTP_C10H12N5O14P3 [nucleus] + 7 dCMP_C9H12N3O7P [nucleus] + 3 dCTP_C9H12N3O13P3 [cytosol] + 6 dCMP_C9H12N3O7P [cytosol] + 3 UTP_C9H11N2O15P3 [cytosol] + 3 CTP_C9H12N3O14P3 [cytosol] <=> 3 GDP_C10H12N5O11P2 [nucleus] + GDP_C10H12N5O11P2 [cytosol] + 3 dADP_C10H12N5O9P2 [cytosol] + 10 CDP_C9H12N3O11P2 [nucleus] + 10 UDP_C9H11N2O12P2 [nucleus] + 3 dADP_C10H12N5O9P2 [nucleus] + 3 ADP_C10H12N5O10P2 [cytosol] + 10 dCDP_C9H12N3O10P2 [nucleus] + 3 ADP_C10H12N5O10P2 [nucleus] + 10 UDP_C9H11N2O12P2 [cytosol] + 9 dCDP_C9H12N3O10P2 [cytosol] + 3 dGDP_C10H12N5O10P2 [nucleus] + 3 dGDP_C10H12N5O10P2 [cytosol] + 9 CDP_C9H12N3O11P2 [cytosol]

13. ISO_783
   Acetone_C3H6O [extraorganism] + Acetoacetate_C4H5O3 [extraorganism] + 2-Hydroxybutyrate [extraorganism] + 6 H+_H [extraorganism] + L-Lactate_C3H5O3 [extraorganism] + D-Lactate_C3H5O3 [extraorganism] + Pyruvate_C3H3O3 [cytosol] + Pyruvate_C3H3O3 [extraorganism] + H+_H [cytosol] <=> 2-Hydroxybutyrate [cytosol] + Acetone_C3H6O [cytosol] + Pyruvate_C3H3O3 [cytosol] + H+_H [peroxisome] + L-Lactate_C3H5O3 [cytosol] + Acetoacetate_C4H5O3 [cytosol] + D-Lactate_C3H5O3 [cytosol] + 6 H+_H [cytosol] + Pyruvate_C3H3O3 [peroxisome]

14. ISO_605
   Acetone_C3H6O [extraorganism] + 5 H+_H [extraorganism] + L-Lactate_C3H5O3 [extraorganism] + D-Lactate_C3H5O3 [extraorganism] + 2-Hydroxybutyrate [extraorganism] + Pyruvate_C3H3O3 [extraorganism] <=> 2-Hydroxybutyrate [cytosol] + Acetone_C3H6O [cytosol] + Pyruvate_C3H3O3 [cytosol] + L-Lactate_C3H5O3 [cytosol] + D-Lactate_C3H5O3 [cytosol] + 5 H+_H [cytosol]

15. ISO_676
   Acetone_C3H6O [extraorganism] + 8 H+_H [extraorganism] + L-Lactate_C3H5O3 [extraorganism] + D-Lactate_C3H5O3 [extraorganism] + Biotin_C10H15N2O3S [extraorganism] + Acetone_C3H6O [cytosol] + 2 Pyruvate_C3H3O3 [cytosol] + Biotin_C10H15N2O3S [cytosol] + Acetoacetate_C4H5O3 [extraorganism] + 2-Hydroxybutyrate [extraorganism] + Butyrate (n-C4:0)_C4H7O2 [cytosol] + L-Lactate_C3H5O3 [cytosol] + Acetoacetate_C4H5O3 [cytosol] + Pyruvate_C3H3O3 [extraorganism] + D-Lactate_C3H5O3 [cytosol] + Butyrate (n-C4:0)_C4H7O2 [extraorganism] + 8 H+_H [cytosol] <=> 2-Hydroxybutyrate [cytosol] + Acetoacetate_C4H5O3 [mitochondria] + Acetone_C3H6O [cytosol] + Pyruvate_C3H3O3 [cytosol] + Butyrate (n-C4:0)_C4H7O2 [mitochondria] + Biotin_C10H15N2O3S [mitochondria] + Biotin_C10H15N2O3S [cytosol] + D-Lactate_C3H5O3 [mitochondria] + Butyrate (n-C4:0)_C4H7O2 [cytosol] + H+_H [peroxisome] + L-Lactate_C3H5O3 [cytosol] + Acetone_C3H6O [mitochondria] + Acetoacetate_C4H5O3 [cytosol] + Pyruvate_C3H3O3 [mitochondria] + L-Lactate_C3H5O3 [mitochondria] + D-Lactate_C3H5O3 [cytosol] + 8 H+_H [cytosol] + 7 H+_H [mitochondria] + Pyruvate_C3H3O3 [peroxisome]

16. ISO_703, EC 6.3.4.15
   Apocarboxylase (Lys residue)_C6H13N2OX [cytosol] + ATP_C10H12N5O13P3 [cytosol] + Biotin_C10H15N2O3S [mitochondria] + Biotinyl-5'-AMP_C20H27N7O9PS [mitochondria] + Biotin_C10H15N2O3S [cytosol] + ATP_C10H12N5O13P3 [mitochondria] + Biotinyl-5'-AMP_C20H27N7O9PS [cytosol] + H+_H [mitochondria] + H+_H [cytosol] + Apocarboxylase (Lys residue)_C6H13N2OX [mitochondria] => AMP_C10H12N5O7P [mitochondria] + Holocarboxylase (biotin covalent bound to Lys residue of apoC)_C16H27N4O3SX [cytosol] + Biotinyl-5'-AMP_C20H27N7O9PS [mitochondria] + Holocarboxylase (biotin covalent bound to Lys residue of apoC)_C16H27N4O3SX [mitochondria] + Diphosphate_HO7P2 [mitochondria] + AMP_C10H12N5O7P [cytosol] + Biotinyl-5'-AMP_C20H27N7O9PS [cytosol] + H+_H [cytosol] + H+_H [mitochondria] + Diphosphate_HO7P2 [cytosol]

17. ISO_452
   D-Proline_C5H9NO2 [extraorganism] + D-Alanine_C3H7NO2 [extraorganism] + 6 H+_H [extraorganism] + L-Alanine_C3H7NO2 [lysosome] + L-Alanine_C3H7NO2 [extraorganism] + 6 H+_H [lysosome] + L-Proline_C5H9NO2 [extraorganism] + L-Proline_C5H9NO2 [lysosome] + Glycine_C2H5NO2 [extraorganism] + 4-Aminobutanoate [lysosome] + 4-Aminobutanoate [extraorganism] + D-Alanine_C3H7NO2 [lysosome] + Glycine_C2H5NO2 [lysosome] + D-Proline_C5H9NO2 [lysosome] <=> 2 4-Aminobutanoate [cytosol] + 2 Glycine_C2H5NO2 [cytosol] + 2 D-Proline_C5H9NO2 [cytosol] + 2 L-Alanine_C3H7NO2 [cytosol] + 2 L-Proline_C5H9NO2 [cytosol] + 2 D-Alanine_C3H7NO2 [cytosol] + 12 H+_H [cytosol]

18. _4-aminobutyrate reversible transport in via sodium symport (1:2)
   4-Aminobutanoate [extraorganism] + 2 Sodium_Na [extraorganism] <=> 4-Aminobutanoate [cytosol] + 2 Sodium_Na [cytosol]

19. ISO_332
   4 Sodium_Na [extraorganism] + 4-Aminobutanoate [extraorganism] + Glycine betaine_C5H11NO2 [extraorganism] <=> 4-Aminobutanoate [cytosol] + 4 Sodium_Na [cytosol] + Glycine betaine_C5H11NO2 [cytosol]

20. ISO_495
   Hexadecanoate (n-C16:0)_C16H31O2 [cytosol] + octadecanoate (n-C18:0)_C18H35O2 [cytosol] + octadecenoate (n-C18:1)_C18H33O2 [cytosol] + 3 Sodium_Na [cytosol] <=> octadecenoate (n-C18:1)_C18H33O2 [extraorganism] + Hexadecanoate (n-C16:0)_C16H31O2 [extraorganism] + 3 Sodium_Na [extraorganism] + octadecanoate (n-C18:0)_C18H35O2 [extraorganism]

21. fatty acid electroneutral transport
   Hexadecanoate (n-C16:0)_C16H31O2 [cytosol] + Sodium_Na [cytosol] <=> Sodium_Na [extraorganism] + Hexadecanoate (n-C16:0)_C16H31O2 [extraorganism]

22. ISO_220
   taurocholic acid_C26H45NO7S [extraorganism] + glycocholate_C26H43NO6 [extraorganism] + 8 Sodium_Na [extraorganism] + Estrone 3-sulfate_C18H21O5S [extraorganism] + Cholate_C24H39O5 [extraorganism] => Estrone 3-sulfate_C18H21O5S [cytosol] + Cholate_C24H39O5 [cytosol] + taurocholic acid_C26H45NO7S [cytosol] + glycocholate_C26H43NO6 [cytosol] + 8 Sodium_Na [cytosol]

23. ISO_309
   4 ATP_C10H12N5O13P3 [cytosol] + estrone glucuronide_C24H30O8 [cytosol] + taurocholic acid_C26H45NO7S [cytosol] + glycocholate_C26H43NO6 [cytosol] + Cholate_C24H39O5 [cytosol] + 4 H2O_H2O [cytosol] => taurocholic acid_C26H45NO7S [extraorganism] + 4 Phosphate_HO4P [cytosol] + estrone glucuronide_C24H30O8 [extraorganism] + glycocholate_C26H43NO6 [extraorganism] + 4 ADP_C10H12N5O10P2 [cytosol] + Cholate_C24H39O5 [extraorganism] + 4 H+_H [cytosol]

24. ISO_158
   taurocholic acid_C26H45NO7S [extraorganism] + Dehydroepiandrosterone sulfate_C19H27O5S [extraorganism] + 9 Bicarbonate_CHO3 [cytosol] + L-Thyroxine_C15H11I4NO4 [extraorganism] + glycocholate_C26H43NO6 [extraorganism] + Prostaglandin E2_C20H31O5 [extraorganism] + Cholate_C24H39O5 [extraorganism] + Triiodothyronine_C15H12I3NO4 [extraorganism] + estradiol glucuronide_C24H32O8 [extraorganism] + Estrone 3-sulfate_C18H21O5S [extraorganism] <=> Estrone 3-sulfate_C18H21O5S [cytosol] + Prostaglandin E2_C20H31O5 [cytosol] + estradiol glucuronide_C24H32O8 [cytosol] + Dehydroepiandrosterone sulfate_C19H27O5S [cytosol] + taurocholic acid_C26H45NO7S [cytosol] + L-Thyroxine_C15H11I4NO4 [cytosol] + glycocholate_C26H43NO6 [cytosol] + Cholate_C24H39O5 [cytosol] + Triiodothyronine_C15H12I3NO4 [cytosol] + 9 Bicarbonate_CHO3 [extraorganism]

25. ISO_122
   3 ATP_C10H12N5O13P3 [cytosol] + taurocholic acid_C26H45NO7S [cytosol] + glycocholate_C26H43NO6 [cytosol] + Cholate_C24H39O5 [cytosol] + 3 H2O_H2O [cytosol] => taurocholic acid_C26H45NO7S [extraorganism] + 3 Phosphate_HO4P [cytosol] + glycocholate_C26H43NO6 [extraorganism] + 3 ADP_C10H12N5O10P2 [cytosol] + Cholate_C24H39O5 [extraorganism] + 3 H+_H [cytosol]

26. ISO_466
   taurocholic acid_C26H45NO7S [extraorganism] + 6 Sodium_Na [extraorganism] + glycocholate_C26H43NO6 [extraorganism] + Cholate_C24H39O5 [extraorganism] => taurocholic acid_C26H45NO7S [cytosol] + glycocholate_C26H43NO6 [cytosol] + 6 Sodium_Na [cytosol] + Cholate_C24H39O5 [cytosol]

27. Na+/Ca2+-K+ exchange
   Calcium_Ca [extraorganism] + potassium_K [extraorganism] + 4 Sodium_Na [cytosol] <=> Calcium_Ca [cytosol] + potassium_K [cytosol] + 4 Sodium_Na [extraorganism]

28. Ca ATPase, EC 3.6.3.6
   2 Calcium_Ca [cytosol] + H2O_H2O [cytosol] + ATP_C10H12N5O13P3 [cytosol] => ADP_C10H12N5O10P2 [cytosol] + 2 Calcium_Ca [extraorganism] + H+_H [extraorganism] + Phosphate_HO4P [cytosol]

29. calcium / sodium antiporter (1:3), reversible
   Calcium_Ca [cytosol] + 3 Sodium_Na [extraorganism] <=> Calcium_Ca [extraorganism] + 3 Sodium_Na [cytosol]

30. ISO_128
   2 Calcium_Ca [extraorganism] + potassium_K [extraorganism] + Ammonium_H4N [extraorganism] + 8 Sodium_Na [cytosol] <=> 2 Calcium_Ca [cytosol] + potassium_K [cytosol] + 8 Sodium_Na [extraorganism] + Ammonium_H4N [cytosol]

31. ISO_364
   potassium_K [extraorganism] + Ammonium_H4N [extraorganism] + 2 Chloride_Cl [extraorganism] <=> potassium_K [cytosol] + 2 Chloride_Cl [cytosol] + Ammonium_H4N [cytosol]

32. K+-Cl- cotransport
   potassium_K [extraorganism] + Chloride_Cl [extraorganism] <=> potassium_K [cytosol] + Chloride_Cl [cytosol]

33. ISO_27
   2 Oxalate_C2O4 [cytosol] + Bicarbonate_CHO3 [cytosol] + Formate_CH1O2 [cytosol] + Chloride_Cl [cytosol] + 4 Sulfate_O4S [extraorganism] + hydroxide ion_HO [cytosol] + 8 Chloride_Cl [extraorganism] => Formate_CH1O2 [extraorganism] + 2 Oxalate_C2O4 [extraorganism] + 8 Chloride_Cl [cytosol] + hydroxide ion_HO [extraorganism] + 4 Sulfate_O4S [cytosol] + Bicarbonate_CHO3 [extraorganism] + Chloride_Cl [extraorganism]

34. bicarbonate transport (HCl/NaHCO3 exchange)
   Chloride_Cl [cytosol] + Sodium_Na [extraorganism] + Bicarbonate_CHO3 [extraorganism] + H+_H [cytosol] <=> Bicarbonate_CHO3 [cytosol] + H+_H [extraorganism] + Sodium_Na [cytosol] + Chloride_Cl [extraorganism]

35. Na+-Cl- cotransport
   Sodium_Na [extraorganism] + Chloride_Cl [extraorganism] => Chloride_Cl [cytosol] + Sodium_Na [cytosol]

36. glycine reversible transport via sodium and chloride symport (2:1:1)
   2 Sodium_Na [extraorganism] + Glycine_C2H5NO2 [extraorganism] + Chloride_Cl [extraorganism] <=> Glycine_C2H5NO2 [cytosol] + Chloride_Cl [cytosol] + 2 Sodium_Na [cytosol]

37. ISO_86
   potassium_K [extraorganism] + Ammonium_H4N [extraorganism] + 2 Sodium_Na [extraorganism] + 4 Chloride_Cl [extraorganism] <=> potassium_K [cytosol] + 4 Chloride_Cl [cytosol] + Ammonium_H4N [cytosol] + 2 Sodium_Na [cytosol]

38. glycine reversible transport via sodium and chloride symport (3:1:1)
   3 Sodium_Na [extraorganism] + Glycine_C2H5NO2 [extraorganism] + Chloride_Cl [extraorganism] <=> Glycine_C2H5NO2 [cytosol] + Chloride_Cl [cytosol] + 3 Sodium_Na [cytosol]

39. bicarbonate transport (Cl-/HCO3- exchange)
   Chloride_Cl [cytosol] + Bicarbonate_CHO3 [extraorganism] <=> Bicarbonate_CHO3 [cytosol] + Chloride_Cl [extraorganism]

40. ISO_347
   4 Bicarbonate_CHO3 [cytosol] + Sulfate_O4S [extraorganism] + Chloride_Cl [extraorganism] => Chloride_Cl [cytosol] + Sulfate_O4S [cytosol] + 4 Bicarbonate_CHO3 [extraorganism]

41. ISO_226
   taurocholic acid_C26H45NO7S [extraorganism] + L-Thyroxine_C15H11I4NO4 [extraorganism] + 6 Bicarbonate_CHO3 [cytosol] + Prostaglandin E2_C20H31O5 [extraorganism] + Triiodothyronine_C15H12I3NO4 [extraorganism] + estradiol glucuronide_C24H32O8 [extraorganism] + Estrone 3-sulfate_C18H21O5S [extraorganism] <=> Estrone 3-sulfate_C18H21O5S [cytosol] + Prostaglandin E2_C20H31O5 [cytosol] + Triiodothyronine_C15H12I3NO4 [cytosol] + 6 Bicarbonate_CHO3 [extraorganism] + estradiol glucuronide_C24H32O8 [cytosol] + taurocholic acid_C26H45NO7S [cytosol] + L-Thyroxine_C15H11I4NO4 [cytosol]

42. ISO_588
   4 Bicarbonate_CHO3 [cytosol] + L-Thyroxine_C15H11I4NO4 [extraorganism] + Triiodothyronine_C15H12I3NO4 [extraorganism] + estradiol glucuronide_C24H32O8 [extraorganism] + Estrone 3-sulfate_C18H21O5S [extraorganism] <=> Estrone 3-sulfate_C18H21O5S [cytosol] + estradiol glucuronide_C24H32O8 [cytosol] + L-Thyroxine_C15H11I4NO4 [cytosol] + Triiodothyronine_C15H12I3NO4 [cytosol] + 4 Bicarbonate_CHO3 [extraorganism]

43. ISO_467
   Prostaglandin E2_C20H31O5 [cytosol] + estradiol glucuronide_C24H32O8 [cytosol] + cAMP_C10H11N5O6P [cytosol] + 5 ATP_C10H12N5O13P3 [cytosol] + Prostaglandin E1_C20H33O5 [cytosol] + 3',5'-Cyclic GMP_C10H11N5O7P [cytosol] + 5 H2O_H2O [cytosol] => 5 Phosphate_HO4P [cytosol] + Prostaglandin E1_C20H33O5 [extraorganism] + cAMP_C10H11N5O6P [extraorganism] + 5 ADP_C10H12N5O10P2 [cytosol] + Prostaglandin E2_C20H31O5 [extraorganism] + estradiol glucuronide_C24H32O8 [extraorganism] + 5 H+_H [cytosol] + 3',5'-Cyclic GMP_C10H11N5O7P [extraorganism]

44. ISO_573, EC 1.14.14.1
   O2_O2 [endoplasmicReticulum] + Melatonin_C13H16N2O2 [cytosol] + Estradiol_C18H24O2 [endoplasmicReticulum] + Nicotinamide adenine dinucleotide phosphate - reduced_C21H26N7O17P3 [endoplasmicReticulum] + O2_O2 [cytosol] + H+_H [endoplasmicReticulum] + H+_H [cytosol] + Nicotinamide adenine dinucleotide phosphate - reduced_C21H26N7O17P3 [cytosol] => 4,17 dihydroxy estradiol_C18H24O3 [endoplasmicReticulum] + 6-Hydroxymelatonin [cytosol] + H2O_H2O [endoplasmicReticulum] + Nicotinamide adenine dinucleotide phosphate_C21H25N7O17P3 [cytosol] + Nicotinamide adenine dinucleotide phosphate_C21H25N7O17P3 [endoplasmicReticulum] + H2O_H2O [cytosol]

45. ISO_898, EC 3.1.1.4
   Phosphatidylcholine (homo sapiens)_C8H18NO4PFULLRCO2FULLR2CO2 [cytosol] + H2O_H2O [cytosol] + Phosphatidylcholine (homo sapiens)_C8H18NO4PFULLRCO2FULLR2CO2 [extraorganism] + H2O_H2O [extraorganism] => lysophosphatidylcholine (homo sapiens)_C8H19NO5PFULLRCO2 [extraorganism] + H+_H [extraorganism] + lysophosphatidylcholine (homo sapiens)_C8H19NO5PFULLRCO2 [cytosol] + R total 2 position_CO2FULLR2 [cytosol] + H+_H [cytosol] + R total 2 position_CO2FULLR2 [extraorganism]

46. ISO_392, EC 1.1.1.153
   6-Pyruvoyl-5,6,7,8-tetrahydropterin [cytosol] + 2 H+_H [nucleus] + 2 Nicotinamide adenine dinucleotide phosphate - reduced_C21H26N7O17P3 [nucleus] + 6-Pyruvoyl-5,6,7,8-tetrahydropterin [nucleus] + 2 H+_H [cytosol] + 2 Nicotinamide adenine dinucleotide phosphate - reduced_C21H26N7O17P3 [cytosol] => Tetrahydrobiopterin_C9H15N5O3 [cytosol] + 2 Nicotinamide adenine dinucleotide phosphate_C21H25N7O17P3 [nucleus] + Tetrahydrobiopterin_C9H15N5O3 [nucleus] + 2 Nicotinamide adenine dinucleotide phosphate_C21H25N7O17P3 [cytosol]

47. Thiamine transport in via proton  antiport
   Thiamin_C12H17N4OS [extraorganism] + H+_H [cytosol] <=> H+_H [extraorganism] + Thiamin_C12H17N4OS [cytosol]

48. sodium proton antiporter (H:NA is 1:1)
   H+_H [extraorganism] + Sodium_Na [cytosol] <=> Sodium_Na [extraorganism] + H+_H [cytosol]

49. ISO_887, EC 1.8.1.7
   Oxidized glutathione_C20H30N6O12S2 [cytosol] + Oxidized glutathione_C20H30N6O12S2 [mitochondria] + Nicotinamide adenine dinucleotide phosphate - reduced_C21H26N7O17P3 [mitochondria] + H+_H [mitochondria] + H+_H [cytosol] + Nicotinamide adenine dinucleotide phosphate - reduced_C21H26N7O17P3 [cytosol] => Nicotinamide adenine dinucleotide phosphate_C21H25N7O17P3 [cytosol] + 2 Reduced glutathione_C10H16N3O6S [cytosol] + 2 Reduced glutathione_C10H16N3O6S [mitochondria] + Nicotinamide adenine dinucleotide phosphate_C21H25N7O17P3 [mitochondria]

50. g-glutamyltransferase (e), EC 2.3.2.2
   Reduced glutathione_C10H16N3O6S [cytosol] + L-Alanine_C3H7NO2 [cytosol] => Cys-Gly_C5H10N2O3S [extraorganism] + 5-L-Glutamyl-L-alanine [extraorganism]

51. ISO_768, EC 3.4.11.2
   Cys-Gly_C5H10N2O3S [cytosol] + H2O_H2O [extraorganism] + H2O_H2O [cytosol] + Cys-Gly_C5H10N2O3S [extraorganism] => Glycine_C2H5NO2 [cytosol] + L-Cysteine_C3H7NO2S [cytosol] + L-Cysteine_C3H7NO2S [extraorganism] + Glycine_C2H5NO2 [extraorganism]

52. ISO_273
   5 L-Cysteine_C3H7NO2S [cytosol] + 5 L-Serine_C3H7NO3 [cytosol] + 5 L-Alanine_C3H7NO2 [extraorganism] + 5 L-Cysteine_C3H7NO2S [extraorganism] + 5 L-Glutamine_C5H10N2O3 [cytosol] + 5 L-Asparagine_C4H8N2O3 [extraorganism] + 30 Sodium_Na [extraorganism] + 5 L-Asparagine_C4H8N2O3 [cytosol] + 5 L-Threonine_C4H9NO3 [extraorganism] + 5 L-Threonine_C4H9NO3 [cytosol] + 5 L-Glutamine_C5H10N2O3 [extraorganism] + 5 L-Alanine_C3H7NO2 [cytosol] + 5 L-Serine_C3H7NO3 [extraorganism] => 5 L-Cysteine_C3H7NO2S [cytosol] + 5 L-Serine_C3H7NO3 [cytosol] + 5 L-Alanine_C3H7NO2 [extraorganism] + 5 L-Cysteine_C3H7NO2S [extraorganism] + 5 L-Glutamine_C5H10N2O3 [cytosol] + 5 L-Asparagine_C4H8N2O3 [extraorganism] + 30 Sodium_Na [cytosol] + 5 L-Asparagine_C4H8N2O3 [cytosol] + 5 L-Threonine_C4H9NO3 [extraorganism] + 5 L-Threonine_C4H9NO3 [cytosol] + 5 L-Glutamine_C5H10N2O3 [extraorganism] + 5 L-Serine_C3H7NO3 [extraorganism] + 5 L-Alanine_C3H7NO2 [cytosol]

53. ISO_899
   L-Histidine_C6H9N3O2 [extraorganism] + L-Alanine_C3H7NO2 [extraorganism] + L-Asparagine_C4H8N2O3 [extraorganism] + 8 Sodium_Na [extraorganism] + L-Glutamine_C5H10N2O3 [extraorganism] + 4 H+_H [cytosol] <=> 4 H+_H [extraorganism] + L-Glutamine_C5H10N2O3 [cytosol] + L-Histidine_C6H9N3O2 [cytosol] + 8 Sodium_Na [cytosol] + L-Asparagine_C4H8N2O3 [cytosol] + L-Alanine_C3H7NO2 [cytosol]

54. ISO_44
   L-Alanine_C3H7NO2 [extraorganism] + L-Asparagine_C4H8N2O3 [extraorganism] + 8 Sodium_Na [extraorganism] + L-Glutamine_C5H10N2O3 [extraorganism] + L-Serine_C3H7NO3 [extraorganism] + 4 H+_H [cytosol] <=> 4 H+_H [extraorganism] + L-Serine_C3H7NO3 [cytosol] + L-Glutamine_C5H10N2O3 [cytosol] + 8 Sodium_Na [cytosol] + L-Asparagine_C4H8N2O3 [cytosol] + L-Alanine_C3H7NO2 [cytosol]

55. ISO_390
   3 L-Cysteine_C3H7NO2S [cytosol] + 3 L-Serine_C3H7NO3 [cytosol] + 3 L-Alanine_C3H7NO2 [extraorganism] + 3 L-Cysteine_C3H7NO2S [extraorganism] + 12 Sodium_Na [extraorganism] + 3 L-Threonine_C4H9NO3 [extraorganism] + 3 L-Threonine_C4H9NO3 [cytosol] + 3 L-Serine_C3H7NO3 [extraorganism] + 3 L-Alanine_C3H7NO2 [cytosol] => 3 L-Serine_C3H7NO3 [cytosol] + 3 L-Cysteine_C3H7NO2S [cytosol] + 3 L-Alanine_C3H7NO2 [extraorganism] + 3 L-Cysteine_C3H7NO2S [extraorganism] + 12 Sodium_Na [cytosol] + 3 L-Threonine_C4H9NO3 [extraorganism] + 3 L-Threonine_C4H9NO3 [cytosol] + 3 L-Alanine_C3H7NO2 [cytosol] + 3 L-Serine_C3H7NO3 [extraorganism]

56. ISO_168
   L-Arginine_C6H15N4O2 [extraorganism] + Glycine_C2H5NO2 [extraorganism] + L-Lysine_C6H15N2O2 [extraorganism] + L-Tryptophan_C11H12N2O2 [extraorganism] + L-Histidine_C6H9N3O2 [extraorganism] + L-Threonine_C4H9NO3 [extraorganism] + L-Glutamine_C5H10N2O3 [extraorganism] + L-Leucine_C6H13NO2 [extraorganism] + L-Tyrosine_C9H11NO3 [extraorganism] + L-Alanine_C3H7NO2 [extraorganism] + L-Cysteine_C3H7NO2S [extraorganism] + L-Serine_C3H7NO3 [extraorganism] + L-Asparagine_C4H8N2O3 [extraorganism] + L-Methionine_C5H11NO2S [extraorganism] + L-Phenylalanine_C9H11NO2 [extraorganism] + L-Valine_C5H11NO2 [extraorganism] + 17 Sodium_Na [extraorganism] + L-Isoleucine_C6H13NO2 [extraorganism] => L-Asparagine_C4H8N2O3 [cytosol] + L-Arginine_C6H15N4O2 [cytosol] + L-Lysine_C6H15N2O2 [cytosol] + Glycine_C2H5NO2 [cytosol] + L-Cysteine_C3H7NO2S [cytosol] + L-Serine_C3H7NO3 [cytosol] + L-Tyrosine_C9H11NO3 [cytosol] + L-Methionine_C5H11NO2S [cytosol] + L-Leucine_C6H13NO2 [cytosol] + L-Threonine_C4H9NO3 [cytosol] + L-Valine_C5H11NO2 [cytosol] + L-Alanine_C3H7NO2 [cytosol] + L-Isoleucine_C6H13NO2 [cytosol] + L-Glutamine_C5H10N2O3 [cytosol] + L-Phenylalanine_C9H11NO2 [cytosol] + L-Tryptophan_C11H12N2O2 [cytosol] + L-Histidine_C6H9N3O2 [cytosol] + 17 Sodium_Na [cytosol]